Riboflavin metabolism in Martelella endophytica
Subsystem of KBase model GCF_000960975.1, a genome-scale metabolic model of Martelella endophytica. It holds 9 reactions and 7 genes.
The model file names no subsystems; reactions are grouped by the subsystem or pathway that their identifiers have in BiGG, VMH, KEGG or MetaCyc, so a group may be only a fragment of its pathway.

reaction | equation | compartment | EC | gene rule | PMID
D-ribulose 5-phosphate formate-lyase (L-3,4-dihydroxybutan-2-one 4-phosphate-forming) | D-Ribulose5-phosphate => Formate + H+ + 3-4-dihydroxy-2-butanone4-phosphate | cytosol | 4.1.99.12 | TM49_RS09850 and TM49_RS20750 | -
5-amino-6-(D-ribitylamino)uracil butanedionetransferase | 4--1-D-Ribitylamino-5-aminouracil + 3-4-dihydroxy-2-butanone4-phosphate <=> 2 H2O + Phosphate + H+ + 6-7-Dimethyl-8--1-D-ribityllumazine | cytosol | 2.5.1.78 | TM49_RS20745 | -
6,7-Dimethyl-8-(1-D-ribityl)lumazine:6,7-dimethyl-8-(1-D-ribityl)lumazine 2,3-butanediyltransferase | H+ + 2 6-7-Dimethyl-8--1-D-ribityllumazine => Riboflavin + 4--1-D-Ribitylamino-5-aminouracil | cytosol | 2.5.1.9 | TM49_RS08095 | -
ATP:riboflavin 5'-phosphotransferase | ATP + Riboflavin <=> ADP + FMN + H+ | cytosol | 2.7.1.26 | TM49_RS11520 | -
ATP:FMN adenylyltransferase | ATP + FMN => PPi + FAD | cytosol | 2.7.7.2 | TM49_RS11520 | -
GTP 7,8-8,9-dihydrolase (diphosphate-forming) | 3 H2O + GTP => PPi + Formate + 3 H+ + 2,5-Diamino-6-(5'-phosphoribosylamino)-4-pyrimidineone | cytosol | 3.5.4.25 | TM49_RS09850 and TM49_RS20750 | -
2,5-Diamino-6-hydroxy-4-(5-phosphoribosylamino)-pyrimidine 2-aminohydrolase | H2O + H+ + 2,5-Diamino-6-(5'-phosphoribosylamino)-4-pyrimidineone => NH3 + 5-Amino-6--5-phosphoribosylaminouracil | cytosol | 3.5.4.26 | TM49_RS09825 and TM49_RS20755 | -
5-amino-6-(5-phosphoribitylamino)uracil:NADP+ 1'-oxidoreductase | NADP + 5-Amino-6--5-phosphoribitylaminouracil <=> NADPH + H+ + 5-Amino-6--5-phosphoribosylaminouracil | cytosol | 1.1.1.193 | TM49_RS09825 and TM49_RS20755 | -
pyrimidine phosphatase | H2O + 5-Amino-6--5-phosphoribitylaminouracil => Phosphate + 4--1-D-Ribitylamino-5-aminouracil | cytosol | 3.1.3.-, 3.1.3.104 | - | -